394958.0 (lanl/friendlyNets): Pyrimidine metabolism
Organism: Clostridium taeniosporum
65 reactions and 41 genes.
The model file names no subsystems; reactions are grouped by the subsystem or pathway that their identifiers have in BiGG, VMH, KEGG or MetaCyc, so a group may be only a fragment of its pathway.

- CMP + ATP + H+ <-> CDP + ADP in the cytosol. ATP:CMP phosphotransferase (EC 2.7.4.14, 2.7.4.25), encoded by WP_069679761.1.
- CDP + trdrd -> H2O + dCDP + trdox in the cytosol. 2'-Deoxycytidine diphosphate:oxidized-thioredoxin 2'-oxidoreductase (EC 1.17.4.1), encoded by WP_069678607.1 or WP_069681008.1.
- dCDP + ATP <-> dCTP + ADP in the cytosol. ATP:dCDP phosphotransferase (EC 2.7.4.6), encoded by WP_069679192.1.
- Cytidine + dCTP <-> CMP + H+ + dCDP in the cytosol. dCTP:cytidine 5'-phosphotransferase (EC 2.7.1.48), encoded by WP_069679254.1 or WP_069680591.1.
- dCMP + ATP + H+ <-> ADP + dCDP in the cytosol. ATP:dCMP phosphotransferase (EC 2.7.4.14, 2.7.4.25), encoded by WP_069679761.1.
- Uridine + dCTP <-> H+ + UMP + dCDP in the cytosol. dCTP:uridine 5'-phosphotransferase (EC 2.7.1.48), encoded by WP_069679254.1 or WP_069680591.1.
- dATP + Uridine <-> dADP + H+ + UMP in the cytosol. dATP:uridine 5'-phosphotransferase (EC 2.7.1.48), encoded by WP_069679254.1 or WP_069680591.1.
- H2O + UMP -> Phosphate + Uridine in the cytosol. Uridine 5'-monophosphate phosphohydrolase (EC 3.1.3.5), encoded by WP_069680337.1 or WP_069680211.1 or WP_069680517.1.
- Uridine + TTP -> H+ + UMP + dTDP in the cytosol. dTTP:uridine 5'-phosphotransferase (EC 2.7.1.48), encoded by WP_069679254.1 or WP_069680591.1.
- dGTP + Uridine <-> H+ + UMP + dGDP in the cytosol. dGTP:uridine 5'-phosphotransferase (EC 2.7.1.48), encoded by WP_069679254.1 or WP_069680591.1.
- ATP + H+ + UMP <-> ADP + UDP in the cytosol. ATP:UMP phosphotransferase (EC 2.7.4.14, 2.7.4.22, 2.7.4.4), encoded by WP_069679421.1.
- Uridine + dUTP <-> H+ + UMP + dUDP in the cytosol. dUTP:uridine 5'-phosphotransferase (EC 2.7.1.48), encoded by WP_069679254.1 or WP_069680591.1.
- ITP + Uridine <-> H+ + IDP + UMP in the cytosol. ITP:uridine 5'-phosphotransferase (EC 2.7.1.48), encoded by WP_069679254.1.
- ITP + Cytidine <-> IDP + CMP + H+ in the cytosol. ITP:cytidine 5'-phosphotransferase (EC 2.7.1.48), encoded by WP_069679254.1.
- dUTP + Cytidine <-> dUDP + CMP + H+ in the cytosol. dUTP:cytidine 5'-phosphotransferase (EC 2.7.1.48), encoded by WP_069679254.1 or WP_069680591.1.
- ATP + dUDP <-> ADP + dUTP in the cytosol. ATP:dUDP phosphotransferase (EC 2.7.4.6), encoded by WP_069679192.1.
- H2O + dUTP -> PPi + 2 H+ + dUMP in the cytosol. dUTP nucleotidohydrolase (EC 3.6.1.19, 3.6.1.23), encoded by WP_069679013.1.
- ATP + H+ + dUMP <-> ADP + dUDP in the cytosol. ATP:dUMP phosphotransferase (EC 2.7.4.4, 2.7.4.9), encoded by WP_069678529.1.
- H2O + dUMP -> Phosphate + Deoxyuridine in the cytosol. 2'-Deoxyuridine 5'-monophosphate phosphohydrolase (EC 3.1.3.5), encoded by WP_069680337.1 or WP_069680517.1 or WP_069680211.1 or WP_069680517.1.
- Deoxyuridine + ATP -> ADP + H+ + dUMP in the cytosol. ATP:deoxyuridine 5'-phosphotransferase (EC 2.7.1.21), encoded by WP_069678750.1.
- 5-10-Methylenetetrahydrofolate + dUMP -> dTMP + Dihydrofolate in the cytosol. 5,10-Methylenetetrahydrofolate:dUMP C-methyltransferase (EC 2.1.1.45), encoded by WP_069680907.1.
- dTMP + H2O -> Thymidine + Phosphate in the cytosol. Thymidylate 5'-phosphohydrolase (EC 3.1.3.35, 3.1.3.5), encoded by WP_069680337.1 or WP_069680517.1 or WP_069680211.1.
- ATP + Thymidine -> ADP + H+ + dTMP in the cytosol. ATP:thymidine 5'-phosphotransferase (EC 2.7.1.21), encoded by WP_069678750.1.
- ATP + H+ + dTMP <-> ADP + dTDP in the cytosol. ATP:dTMP phosphotransferase (EC 2.7.4.12, 2.7.4.13, 2.7.4.9), encoded by WP_069678529.1.
- ATP + dTDP <-> ADP + TTP in the cytosol. ATP:dTDP phosphotransferase (EC 2.7.4.6), encoded by WP_069679192.1.
- TTP + Cytidine -> CMP + H+ + dTDP in the cytosol. dTTP:cytidine 5'-phosphotransferase (EC 2.7.1.48), encoded by WP_069679254.1 or WP_069680591.1.
- Phosphate + Deoxyuridine <-> Uracil + deoxyribose-1-phosphate in the cytosol. deoxyuridine:orthophosphate 2-deoxy-D-ribosyltransferase (EC 2.4.2.1, 2.4.2.23, 2.4.2.3), encoded by WP_069679611.1 or WP_069679685.1.
- Hydrouracil + NAD <-> Uracil + NADH + H+ in the cytosol. 5,6-Dihydrouracil:NAD+ oxidoreductase (EC 1.3.1.1), encoded by WP_192875400.1 or WP_069679995.1.
- Uracil + PRPP -> PPi + H+ + UMP in the cytosol. UMP:diphosphate phospho-alpha-D-ribosyltransferase (EC 2.4.2.9), encoded by WP_069680071.1 and WP_069678757.1.
- Phosphate + Uridine <-> Uracil + Ribose 1-phosphate in the cytosol. Uridine:phosphate alpha-D-ribosyltransferase (EC 2.4.2.2, 2.4.2.3), encoded by WP_069679606.1.
- dGTP + Cytidine <-> CMP + H+ + dGDP in the cytosol. dGTP:cytidine 5'-phosphotransferase (EC 2.7.1.48), encoded by WP_069679254.1 or WP_069680591.1.
- UTP + Uridine -> UDP + H+ + UMP in the cytosol. UTP:uridine 5'-phosphotransferase (EC 2.7.1.48), encoded by WP_069679254.1 or WP_069680591.1.
- GTP + Uridine -> GDP + H+ + UMP in the cytosol. GTP:uridine 5'-phosphotransferase (EC 2.7.1.48), encoded by WP_069679254.1.
- ATP + Uridine -> ADP + H+ + UMP in the cytosol. ATP:uridine 5'-phosphotransferase (EC 2.7.1.48), encoded by WP_069679254.1.
- dATP + Cytidine <-> CMP + H+ + dADP in the cytosol. dATP:cytidine 5'-phosphotransferase (EC 2.7.1.48), encoded by WP_069679254.1 or WP_069680591.1.
- H2O + H+ + dCTP -> NH3 + dUTP in the cytosol. dCTP aminohydrolase (EC 3.5.4.13), encoded by WP_069680253.1.
- NADPH + H+ + trdox <-> NADP + trdrd in the cytosol. NADPH:oxidized-thioredoxin oxidoreductase (EC 1.6.4.5, 1.8.1.9), encoded by WP_069680186.1 or WP_069680678.1 or WP_069678539.1.
- trdrd + CTP -> trdox + H2O + dCTP in the cytosol. 2'-Deoxyuridine 5'-triphosphate:oxydized-thioredoxin 2'-oxidoreductase (EC 1.17.4.2), encoded by WP_069678476.1.
- UTP + trdrd -> H2O + dUTP + trdox in the cytosol. 2'-Deoxyuridine 5'-triphosphate:oxydized-thioredoxin 2'-oxidoreductase (EC 1.17.4.2), encoded by WP_069678476.1.
- UDP + trdrd -> H2O + dUDP + trdox in the cytosol. 2'-Deoxyuridine 5'-diphosphate:oxidized-thioredoxin 2'-oxidoreductase (EC 1.17.4.1), encoded by WP_069678607.1 or WP_069681008.1.
- ATP + CDP <-> ADP + CTP in the cytosol. ATP:CDP phosphotransferase (EC 2.7.4.6), encoded by WP_069679192.1.
- H2O + CTP + H+ -> NH3 + UTP in the cytosol. CTP aminohydrolase (EC 3.5.4.13), encoded by WP_069680253.1.
- H2O + UTP -> PPi + 2 H+ + UMP in the cytosol. Uridine triphosphate pyrophosphohydrolase (EC 3.6.1.19, 3.6.1.8), encoded by WP_069678506.1.
- H2O + ATP + L-Glutamine + UTP -> ADP + Phosphate + L-Glutamate + CTP + 2 H+ in the cytosol. UTP:L-glutamine amido-ligase (ADP-forming) (EC 6.3.4.2), encoded by WP_069678746.1.
- H2O + CTP -> PPi + CMP + 2 H+ in the cytosol. CTP diphosphohydrolase (diphosphate-forming) (EC 3.6.1.-, 3.6.1.65, 3.6.1.8), encoded by WP_069678506.1.
- ATP + NH3 + UTP -> ADP + Phosphate + CTP + 2 H+ in the cytosol. UTP:ammonia ligase(ADP-forming) (EC 6.3.4.2), encoded by WP_069678746.1.
- UTP + Cytidine -> UDP + CMP + H+ in the cytosol. UTP:cytidine 5'-phosphotransferase (EC 2.7.1.48), encoded by WP_069679254.1.
- ATP + UDP <-> ADP + UTP in the cytosol. ATP:UDP phosphotransferase (EC 2.7.4.6), encoded by WP_069679192.1.
- 2'-Deoxy-5-hydroxymethylcytidine-5'-diphosphate + ATP -> 2'-Deoxy-5-hydroxymethylcytidine-5'-triphosphate + ADP in the cytosol. ATP:2'-deoxy-5-hydroxymethylcytidine-5'-diphosphate phosphotransferase (EC 2.7.4.6), encoded by WP_069679192.1.
- H2O + dCMP -> Deoxycytidine + Phosphate in the cytosol. 2'-Deoxycytidine 5'-monophosphate phosphohydrolase (EC 3.1.3.-, 3.1.3.5), encoded by WP_069680337.1 or WP_069680517.1 or WP_069680211.1.
- H2O + H+ + Deoxycytidine -> NH3 + Deoxyuridine in the cytosol. Deoxycytidine aminohydrolase (EC 3.5.4.14, 3.5.4.5), encoded by WP_069680497.1.
- H2O + H+ + dCMP -> dUMP + NH3 in the cytosol. dCMP aminohydrolase (EC 3.5.4.12), encoded by WP_069678758.1.
- S-Dihydroorotate + H2O <-> N-Carbamoyl-L-aspartate + H+ in the cytosol. (S)-Dihydroorotate amidohydrolase (EC 3.5.2.3), encoded by WP_069680223.1.
- 2',3'-Cyclic CMP + H2O -> 3'-CMP + H+ in the cytosol. 2',3'-Cyclic CMP 3'-nucleotidohydrolase (EC 3.1.4.16), encoded by WP_069678442.1.
- H2O + CMP -> Phosphate + Cytidine in the cytosol. Cytidine-5'-monophosphate phosphohydrolase (EC 3.1.3.5, 3.1.3.91), encoded by WP_069680337.1 or WP_069680517.1 or WP_069680211.1.
- GTP + Cytidine -> GDP + CMP + H+ in the cytosol. GTP:cytidine 5'-phosphotransferase (EC 2.7.1.-, 2.7.1.48), encoded by WP_069679254.1.
- ATP + Cytidine -> ADP + CMP + H+ in the cytosol. ATP:cytidine 5'-phosphotransferase (EC 2.7.1.-, 2.7.1.213, 2.7.1.48), encoded by WP_069679254.1.
- H2O + H+ + Cytidine -> NH3 + Uridine in the cytosol. Cytidine aminohydrolase (EC 3.5.4.5), encoded by WP_069680497.1.
- 2',3'-Cyclic UMP + H2O -> 3'-UMP + H+ in the cytosol. 2',3'-Cyclic UMP 3'-nucleotidohydrolase (EC 3.1.4.16), encoded by WP_069678442.1.
- UppppU + H2O -> UTP + H+ + UMP in the cytosol. P1,P4-bis(5'-uridyl)-tetraphosphate uridylohydrolase (EC 3.6.1.17), encoded by WP_069679140.1.
- H2O + 2 ATP + L-Glutamine + H2CO3 -> 2 ADP + Phosphate + L-Glutamate + 2 H+ + Carbamoylphosphate in the cytosol. hydrogen-carbonate:L-glutamine amido-ligase (ADP-forming, carbamate-phosphorylating) (EC 6.3.5.5), encoded by WP_069678429.1 and WP_069678428.1.
- L-Aspartate + Carbamoylphosphate -> Phosphate + H+ + N-Carbamoyl-L-aspartate in the cytosol. Carbamoyl-phosphate:L-aspartate carbamoyltransferase (EC 2.1.3.2), encoded by WP_069680224.1 or WP_069680225.1.
- NAD + S-Dihydroorotate <-> NADH + H+ + Orotate in the cytosol. (S)-dihydroorotate:NAD+ oxidoreductase (EC 1.3.1.14, 1.3.3.2), encoded by WP_069680221.1 or WP_069680220.1.
- Orotate + PRPP -> PPi + H+ + Orotidylic acid in the cytosol. Orotidine-5'-phosphate:diphosphate phospho-alpha-D-ribosyl-transferase (EC 2.4.2.10), encoded by WP_069680219.1.
- Orotidylic acid + H+ -> UMP + CO2 in the cytosol. orotidine-5'-phosphate carboxy-lyase (UMP-forming) (EC 4.1.1.23), encoded by WP_069680222.1.